One subsystem of 487215.4 (emmamglass/PATHGENN), a genome-scale metabolic model of Streptococcus pyogenes Alab49: 8 reactions and 15 genes.
The model file names no subsystems; reactions are grouped by the subsystem or pathway that their identifiers have in BiGG, VMH, KEGG or MetaCyc, so a group may be only a fragment of its pathway.
Gene identifiers with a prefix, such as spb:M28_Spy1469, appear to be sequence matches in KEGG and can belong to other species.

reaction | equation | compartment | EC | gene rule | PMID
Protein-N(pai)-phosphohistidine:sugar N(pai)-phosphotransferase | beta-D-Mannose + Protein N-pros-phosphohistidine <-> D-mannose-6-phosphate + Protein histidine | cytosol | 2.7.1.69 | spb:M28_Spy1469 or spy:SPy_1060 or spz:M5005_Spy1479 or ctyk:CTK_C03120 or spm:spyM18_1812 or spy:SPy_1057 or stz:SPYALAB49_000804 | -
D-mannose-6-phosphate aldose-ketose-isomerase | D-mannose-6-phosphate <-> 6-O-phosphonato-beta-D-fructofuranose | cytosol | 5.3.1.8 | spm:spyM18_1876 | -
ATP:D-fructose 6-phosphotransferase | D-Fructose + ATP <-> ADP + H+ + 6-O-phosphonato-beta-D-fructofuranose | cytosol | 2.7.1.1, 2.7.1.4 | stz:SPYALAB49_001530 | -
Protein-N(pai)-phosphohistidine:sugar N(pai)-phosphotransferase | D-Mannitol + Protein N-pros-phosphohistidine <-> 1-O-phosphonato-D-mannitol + Protein histidine | cytosol | 2.7.1.69 | dat:HRM2_08670 | -
Protein-N(pai)-phosphohistidine:sugar N(pai)-phosphotransferase | D-Fructose + Protein N-pros-phosphohistidine <-> D-fructose-1-phosphate + Protein histidine | cytosol | 2.7.1.69 | paet:NCTC13378_01994 or spg:SpyM3_0580 | -
D-Fructose 1-phosphate D-glyceraldehyde-3-phosphate-lyase | D-fructose-1-phosphate <-> D-Glyceraldehyde + Glycerone-phosphate | cytosol | 4.1.2.13 | spy:SPy_1889 | -
Fructose-1-Phosphate Kinase | ATP + D-fructose-1-phosphate <-> ADP + H+ + D-fructose-1,6-bisphosphate | cytosol | 2.7.1.56 | stz:SPYALAB49_000689 | -
D-Allose-6-Phosphate Aldose-Ketose-Isomerase | D-Allose 6-phosphate <-> Allulose 6-phosphate | cytosol | 5.3.1.- | sacz:AOT14_00350 | -

Subsystem: Fructose and mannose metabolism